KBase model GCF_000007865.1, a genome-scale metabolic model of Mycobacterium avium subsp. paratuberculosis K-10: subsystems with one or two reactions
The model file names no subsystems; reactions are grouped by the subsystem or pathway that their identifiers have in BiGG, VMH, KEGG or MetaCyc, so a group may be only a fragment of its pathway.

Biosynthesis of siderophore group nonribosomal peptides
- H2O + Isochorismate → Pyruvate + 2,3-Dihydroxy-2,3-dihydrobenzoate in the cytosol. Isochorismate pyruvate-hydrolase (EC 3.3.2.1), encoded by MAP_RS12130.

Cysteine Metabolism
- H2O + ATP + GTP + Sulfate ⇌ Phosphate + PPi + GDP + H+ + APS in the cytosol. Sulfate adenyltransferase, encoded by MAP_RS12680 and MAP_RS12675.
- H2S2O3 + O-Acetyl-L-serine + trdrd → Acetate + H+ + Sulfite + L-Cysteine + trdox in the cytosol. O3-acetyl-L-serine:thiosulfate 2-amino-2-carboxyethyltransferase (reducing, L-cysteine-forming) (EC 2.5.1.47, 2.5.1.49), encoded by MAP_RS10795.

(aminomethyl)phosphonate degradation
- H2O + PPi → 2 Phosphate + H+ in the cytosol. diphosphate phosphohydrolase (EC 3.6.1.1), encoded by MAP_RS02225.

Tyrosine metabolism
- H+ + 5-Carboxy-2-oxohept-3-enedioate → CO2 + 2-Hydroxyhepta-2,4-dienedioate in the cytosol. 5-Oxopent-3-ene-1,2,5-tricarboxylate carboxy-lyase (EC 4.1.1.68), encoded by MAP_RS15525.
- 2-Hydroxyhepta-2,4-dienedioate → 2-Oxohept-3-enedioate in the cytosol. rxn02885 (EC 5.3.2.M1, 5.3.3.-), encoded by MAP_RS15525.

Methionine Metabolism
- L-Serine + Homocysteine ⇌ H2O + Cystathionine in the cytosol. L-Serine hydro-lyase (adding homocysteine) (EC 4.2.1.22), encoded by MAP_RS05215.

Amino acids and related molecules
- H2O + D-O-Phosphoserine → Phosphate + D-Serine in the cytosol. D-O-Phosphoserine phosphohydrolase (EC 3.1.3.3), encoded by MAP_RS01915.

Transport, Vacuolar
- H2O [cytosol] → H2O [extracellular space]. H2Ot5, no gene assigned.

Purine and Pyrimidine Biosynthesis
- S-Dihydroorotate + Menaquinone 8 → Orotate + Menaquinol 8 in the cytosol. dihydroorotic acid (menaquinone-8) (EC 1.3.3.1), encoded by MAP_RS09560.

Transport, extracellular
- Ca2+ [cytosol] + H+ [extracellular space] ⇌ Ca2+ [extracellular space] + H+ [cytosol]. calcium transport in/out via proton antiporter (EC 2.A.19.-.-), encoded by MAP_RS06605.

Cyanoamino acid metabolism
- L-Glutamate + L-3-Cyanoalanine ⇌ H2O + gamma-Glutamyl-beta-cyanoalanine in the cytosol. (5-Glutamyl)-peptide:amino-acid 5-glutamyltransferase (EC 2.3.2.2), encoded by MAP_RS03095 and MAP_RS03090.

Vitamin B12 metabolism
- 0.5 O2 + H+ + Precorrin 3A ⇌ Precorrin 3B in the cytosol. Precorrin 3A + Oxygen <=> Precorrin 3B, encoded by MAP_RS09210.

Teichoic acid biosynthesis
- Isopentenyldiphosphate + all-trans-Hexaprenyl diphosphate → PPi + H+ + all-trans-Heptaprenyl diphosphate in the cytosol. trans-hexaprenyltranstransferase (EC 2.5.1.-, 2.5.1.30), encoded by MAP_RS20800.

superpathway of phospholipid biosynthesis I (bacteria)
- Glycerol-3-phosphate + strcoa → CoA + 1-octadecanoyl-sn-glycerol 3-phosphate in the cytosol. acyl-CoA:sn-glycerol-3-phosphate 1-O-acyltransferase (EC 2.3.1.15), encoded by MAP_RS11710 and MAP_RS06400.

Peptidoglycan Metabolism
- ATP + NH3 + Undecaprenyl-diphospho-N-acetylmuramoyl-(N-acetylglucosamine)-L-alanyl-D-glutamyl-L-lysyl-D-alanyl-D-alanine → ADP + Phosphate + H+ + Undecaprenyl-diphospho-N-acetylmuramoyl-(N-acetylglucosamine)-L-alanyl-D-glutaminyl-L-lysyl-D-alanyl-D-alanine in the cytosol. Undecaprenyl-diphospho-N-acetylmuramoyl-(N-acetylglucosamine)- (EC 6.3.1.2), encoded by MAP_RS09970 and MAP_RS09990.

Aminobenzoate degradation
- H2O + Benzamide → NH3 + Benzoate in the cytosol. Acylamide aminohydrolase (EC 3.5.1.4), encoded by MAP_RS20375.

Transport, Outer Membrane Porin
- fe3 [extracellular space] → fe3 [cytosol]. FE3t4, encoded by MAP_RS08960 and MAP_RS08955.
- K+ [extracellular space] ⇌ K+ [cytosol]. Potassium uptake (EC 1.A.1.-.-), encoded by MAP_RS16295.

Lipopolysaccharide biosynthesis
- H2O + D-Glycero-D-manno-heptose1-7-bisphosphate → Phosphate + D-Glycero-D-manno-heptose1-phosphate in the cytosol. D-glycero-beta-D-manno-heptose 1,7-bisphosphate 7-phosphohydrolase (EC 3.1.3.82), encoded by MAP_RS04745.

L-idonate degradation
- NADP + GLCN ⇌ NADPH + H+ + 5-Dehydrogluconate in the cytosol. D-Gluconate:NADP+ 5-oxidoreductase (EC 1.1.1.69), encoded by MAP_RS16020.

superoxide radicals degradation
- 2 H+ + 2 O2- → O2 + H2O2 in the cytosol. Superoxide:superoxide oxidoreductase (EC 1.15.1.1), encoded by MAP_RS21905 and MAP_RS10840 and MAP_RS20115.

superpathway of chorismate metabolism
- H2O + GTP → Formate + H+ + 7,8-Dihydroneopterin 3'-triphosphate in the cytosol. GTP 7,8-8,9-dihydrolase (EC 3.5.4.16), encoded by MAP_RS02305.
- 1-4-Dihydroxy-2-naphthoate + Farnesylfarnesylgeraniol → CO2 + PPi + 2-Demethylmenaquinol 8 in the cytosol. 1,4-dihydroxy-2-naphthoate octaprenyltransferase (EC 2.5.1.74), no gene assigned.

TCA cycle VII (acetate-producers)
- L-Malate + Ubiquinone-8 → Oxaloacetate + Ubiquinol-8 in the cytosol. FAD-dependent malate dehydrogenase (EC 1.1.5.4, 1.1.99.16), encoded by MAP_RS14950.

Oxidoreduction of electron transfer metabolites
- NADH [cytosol] + 4.5 H+ [cytosol] + Ubiquinone-8 [cytosol] ⇌ NAD [cytosol] + 3.5 H+ [extracellular space] + Ubiquinol-8 [cytosol]. NADH dehydrogenase (ubiquinone-8 & 3.5 protons) (EC 1.6.5.3), encoded by MAP_RS03775 or (MAP_RS16450 and MAP_RS16435 and MAP_RS16440 and MAP_RS16465 and MAP_RS16475 and MAP_RS16445 and MAP_RS16470 and MAP_RS16495 and MAP_RS16485 and MAP_RS16455 and MAP_RS16490 and MAP_RS00490 and MAP_RS16430 and MAP_RS16480).

Lipid A-core biosynthesis (E. coli K-12)
- ADP-L-glycero-D-manno-heptose + heptosyl-kdo2-lipidA ⇌ ADP + heptosyl-heptosyl-kdo2-lipidA in the cytosol. heptosyltransferase II (LPS core synthesis) (EC 2.-.-.-), encoded by MAP_RS16720.

Lipids
- NADH + H+ + (2E)-Hexadecenoyl-CoA → NAD + Palmitoyl-CoA in the cytosol. acyl-CoA dehydrogenase (hexadecanoyl-CoA), encoded by MAP_RS14815 and MAP_RS19055 and MAP_RS04140 and MAP_RS21620 and MAP_RS18725 and MAP_RS18185 and MAP_RS04610 and MAP_RS02575 and MAP_RS16360 and MAP_RS03695.

Glutathione metabolism
- H2O + GSH ⇌ L-Glutamate + Cys-Gly in the cytosol. glutathione gamma-glutamylaminopeptidase (EC 2.3.2.2, 3.4.19.13), encoded by MAP_RS03090 and MAP_RS03095.
- H2O + Cys-Gly ⇌ Glycine + L-Cysteine in the cytosol. L-cysteinylglycine dipeptidase (EC 3.4.11.1, 3.4.11.2, 3.4.11.23), encoded by (MAP_RS21550 and MAP_RS15015) or MAP_RS09920 or MAP_RS05585 or MAP_RS11645.

heterolactic fermentation
- NAD + 6-Phospho-D-gluconate ⇌ NADH + CO2 + D-Ribulose5-phosphate in the cytosol. rxn11040 (EC 1.1.1.343, 1.1.1.44), encoded by MAP_RS13600 and MAP_RS07925.

ATP biosynthesis
- ADP [cytosol] + Phosphate [cytosol] + 4 H+ [extracellular space] ⇌ H2O [cytosol] + ATP [cytosol] + 3 H+ [cytosol]. F(1)-ATPase (EC 3.6.3.14, 7.1.2.2), encoded by MAP_RS12525 and MAP_RS12505 and MAP_RS12545 and MAP_RS12520 and MAP_RS12515.

adenosylcobalamin biosynthesis II (aerobic)
- S-Adenosyl-L-methionine + UroporphyrinogenIII ⇌ S-Adenosyl-homocysteine + H+ + Precorrin 1 in the cytosol. S-adenosyl-L-methionine:uroporphyrinogen-III C-methyltransferase (EC 2.1.1.107), encoded by MAP_RS14925 and MAP_RS20535.
- S-Adenosyl-L-methionine + Precorrin 1 ⇌ S-Adenosyl-homocysteine + Precorrin 2 in the cytosol. S-adenosyl-L-methionine:precorrin-1 C-methyltransferase (EC 2.1.1.107), encoded by MAP_RS14925 and MAP_RS20535.

D-Alanine metabolism
- L-Alanine ⇌ D-Alanine in the cytosol. alanine racemase (EC 5.1.1.1), encoded by MAP_RS21840.
- ATP + 2 D-Alanine → ADP + Phosphate + H+ + Ala-Ala in the cytosol. D-AlanineD-Alanine ligase (ADP-forming) (EC 6.3.2.4), no gene assigned.

catechol degradation to beta-ketoadipate
- Muconolactone ⇌ 3-oxoadipate-enol-lactone in the cytosol. 5-oxo-2,5-dihydrofuran-2-acetate delta3-delat2-isomerase (EC 5.3.3.4), encoded by MAP_RS10820.

Butanoate metabolism
- ATP + CoA + Acetoacetate → PPi + AMP + H+ + Acetoacetyl-CoA in the cytosol. Acetoacetate:CoA ligase (AMP-forming) (EC 6.2.1.16), encoded by MAP_RS13245 and MAP_RS18765 and MAP_RS02585 and MAP_RS11375 and MAP_RS12180 and MAP_RS19045 and MAP_RS02805 and MAP_RS12250 and MAP_RS12240 and MAP_RS05895 and MAP_RS09780 and MAP_RS06305 and MAP_RS10520 and MAP_RS20750 and MAP_RS12140 and MAP_RS14000 and MAP_RS13165 and MAP_RS07450 and MAP_RS04950 and MAP_RS03990 and MAP_RS18715 and MAP_RS17980 and MAP_RS11940 and MAP_RS08370 and MAP_RS18010 and MAP_RS19230 and MAP_RS11125 and MAP_RS00140 and MAP_RS12245 and MAP_RS06395 and MAP_RS02835 and MAP_RS05300 and MAP_RS07215 and MAP_RS08695 and MAP_RS14710 and MAP_RS16875 and MAP_RS22015.

aerobic respiration I (cytochrome c)
- NADH + H+ + Ubiquinone-8 → NAD + Ubiquinol-8 in the cytosol. dihydronicotinamide adenine dinucleotide-coenzyme Q reductase (EC 1.6.5.2, 1.6.5.3, 1.6.5.9), encoded by MAP_RS07945 and MAP_RS19875 and MAP_RS04795 and MAP_RS16780.
- Succinate + Ubiquinone-8 ⇌ Fumarate + Ubiquinol-8 in the cytosol. fumarate reductase complex (i.e. FRD, involved in anaerobic respiration, repressed in aerobic respiration) (EC 1.3.5.1, 1.3.99.1), encoded by (MAP_RS17700 and MAP_RS18965) or (MAP_RS17695 and MAP_RS17690) or (MAP_RS17705 and MAP_RS17700 and MAP_RS18960 and MAP_RS18965).

Synthesis and degradation of ketone bodies
- HMG-CoA ⇌ Acetyl-CoA + Acetoacetate in the cytosol. (S)-3-hydroxy-3-methylglutaryl-CoA acetoacetate-lyase (acetyl-CoA-forming) (EC 4.1.3.4), encoded by MAP_RS16390 and MAP_RS11775.
- Succinyl-CoA + Acetoacetate ⇌ Succinate + Acetoacetyl-CoA in the cytosol. succinyl-CoA:acetoacetate CoA-transferase (EC 2.8.3.5), encoded by MAP_RS19810.

acetoin degradation
- NAD + CoA + ACTN ⇌ NADH + Acetyl-CoA + H+ + Acetaldehyde in the cytosol. acetyl-CoA:acetoin O-acetyltransferase (EC 2.3.1.190), encoded by MAP_RS07580 and MAP_RS07575.

ophiobolin F biosynthesis
- Isopentenyldiphosphate + Geranylgeranyl diphosphate → PPi + H+ + pendp in the cytosol. geranylgeranyl-diphosphate:isopentenyl-diphosphate transtransferase (EC 2.5.1.81), encoded by MAP_RS20800.

enterobacterial common antigen biosynthesis
- UDP-N-acetylglucosamine + Undecaprenylphosphate ⇌ UMP + Undecaprenyl diphospho N-acetyl-glucosamine in the cytosol. UDP-N-acetyl-D-glucosamine:undecaprenyl-phosphate N-acetyl-D-glucosamine phosphotransferase (EC 2.7.8.33), encoded by MAP_RS12550.

L-carnitine degradation I
- Carnitinyl-CoA ⇌ H2O + crotonobetainyl-CoA in the cytosol. Carnityl-CoA dehydratse (EC 4.2.1.-, 4.2.1.149), encoded by MAP_RS14005.

Quinone Biosynthesis
- Isopentenyldiphosphate + pendp → PPi + H+ + all-trans-Hexaprenyl diphosphate in the cytosol. PPTT (EC 2.5.1.-, 2.5.1.33), encoded by MAP_RS20800.

Selenocompound metabolism
- H2O + ATP + Selenide ⇌ Phosphate + AMP + 2 H+ + Selenophosphate in the cytosol. ATP:selenide, water phosphotransferase (EC 2.7.9.3), encoded by MAP_RS01865.

L-methionine salvage from L-homocysteine
- Homocysteine + S-Methyl-L-methionine ⇌ 2 L-Methionine + H+ in the cytosol. S-methylmethionine homocysteine transmethylase (EC 2.1.1.10), encoded by MAP_RS11595.

pyruvate fermentation to hexanol (engineered)
- NADH + H+ + (2E)-Hexenoyl-CoA → NAD + Hexanoyl-CoA in the cytosol. trans-2-hexenoyl-CoA  reductase (NAD+) (EC 1.3.1.44), encoded by MAP_RS14815 and MAP_RS19055 and MAP_RS04140 and MAP_RS21620 and MAP_RS18725 and MAP_RS18185 and MAP_RS02575 and MAP_RS04610 and MAP_RS03695 and MAP_RS16360.

long-chain fatty acid activation
- ATP + CoA + ocdca → PPi + AMP + H+ + strcoa in the cytosol. acyl-coenzyme A ligase (EC 6.2.1.3), encoded by MAP_RS13245 and MAP_RS18765 and MAP_RS02585 and MAP_RS11375 and MAP_RS12180 and MAP_RS19045 and MAP_RS02805 and MAP_RS12250 and MAP_RS12240 and MAP_RS05895 and MAP_RS09780 and MAP_RS06305 and MAP_RS10520 and MAP_RS20750 and MAP_RS12140 and MAP_RS14000 and MAP_RS13165 and MAP_RS07450 and MAP_RS04950 and MAP_RS03990 and MAP_RS17980 and MAP_RS18715 and MAP_RS11940 and MAP_RS08370 and MAP_RS18010 and MAP_RS19230 and MAP_RS11125 and MAP_RS00140 and MAP_RS12245 and MAP_RS06395 and MAP_RS05300 and MAP_RS16875 and MAP_RS07215 and MAP_RS08695 and MAP_RS14710 and MAP_RS02835 and MAP_RS22015.
- ATP + CoA + Myristic acid → PPi + AMP + H+ + Myristoyl-CoA in the cytosol. acyl-coenzyme A ligase (EC 6.2.1.3), encoded by MAP_RS13245 and MAP_RS18765 and MAP_RS02585 and MAP_RS11375 and MAP_RS12180 and MAP_RS19045 and MAP_RS02805 and MAP_RS12250 and MAP_RS12240 and MAP_RS05895 and MAP_RS09780 and MAP_RS06305 and MAP_RS10520 and MAP_RS12140 and MAP_RS14000 and MAP_RS13165 and MAP_RS07450 and MAP_RS04950 and MAP_RS03990 and MAP_RS17980 and MAP_RS18715 and MAP_RS11940 and MAP_RS08370 and MAP_RS18010 and MAP_RS19230 and MAP_RS11125 and MAP_RS00140 and MAP_RS12245 and MAP_RS06395 and MAP_RS02835 and MAP_RS05300 and MAP_RS16875 and MAP_RS07215 and MAP_RS08695 and MAP_RS14710 and MAP_RS20750 and MAP_RS22015.

L-valine degradation I
- FADH2 + Methacrylyl-CoA → FAD + H+ + Isobutyryl-CoA in the cytosol. isobutyryl-CoA dehydrogenase (EC 1.3.8.-), encoded by MAP_RS16365.

Valine, leucine, and isoleucine metabolism
- NAD + 3-Hydroxyisobutyrate ⇌ NADH + H+ + 3-Oxo-2-methylpropanoate in the cytosol. 3-Hydroxy-2-methylpropanoate:NAD+ oxidoreductase (EC 1.1.1.31), encoded by (MAP_RS21615 and MAP_RS03075) or (MAP_RS04040 and MAP_RS20320 and MAP_RS08725).

Central Metabolism
- CO2 + H+ + Succinyl-CoA + Reducedferredoxin ⇌ CoA + 2-Oxoglutarate + Oxidizedferredoxin in the cytosol. 2-oxoglutarate synthase (rev) (EC 1.2.7.3), encoded by MAP_RS11585 or MAP_RS11580.

Carbon fixation pathways in prokaryotes
- Fumarate + FADH2 → FAD + Succinate + H+ in the cytosol. Succinate:(acceptor) oxidoreductase (EC 1.3.99.1), encoded by MAP_RS17690 or MAP_RS17695 or (MAP_RS17705 and MAP_RS17700 and MAP_RS18960 and MAP_RS18965).

superpathway of cytosolic glycolysis (plants), pyruvate dehydrogenase and TCA cycle
- NAD + CoA + 2-Oxoglutarate ⇌ NADH + CO2 + Succinyl-CoA in the cytosol. 2-Oxoglutarate dehydrogenase complex (EC 1.2.1.M9, 1.2.4.2, 1.8.1.4), encoded by MAP_RS12935 or MAP_RS12935.

Channel-type facilitator
- H+ [extracellular space] + K+ [cytosol] ⇌ H+ [cytosol] + K+ [extracellular space]. potassium transport out via proton antiport (EC 2.A.37.-.-), encoded by MAP_RS14360 and MAP_RS14365.

Styrene degradation
- H2O + Acrylamide → NH3 + Acrylate in the cytosol. AMID5 (EC 3.5.1.4), encoded by MAP_RS20375.

trehalose biosynthesis I
- UDP-glucose + D-glucose-6-phosphate ⇌ UDP + Trehalose 6-phosphate in the cytosol. UDPglucose:D-glucose-6-phosphate 1-alpha-D-glucosyltransferase (EC 2.4.1.15), encoded by MAP_RS02915.

Nucleotide Metabolism
- AMP + Triphosphate ⇌ ADP + PPi in the cytosol. adenylate kinase (Inorganic triphosphate), encoded by MAP_RS21545.

arsenic detoxification (mammals)
- Arsenite [cytosol] ⇌ Arsenite [extracellular space]. arsenite transporter via uniport, encoded by MAP_RS02475.

superpathway of histidine, purine, and pyrimidine biosynthesis
- S-Dihydroorotate + Ubiquinone-8 → Orotate + Ubiquinol-8 in the cytosol. (S)-dihydroorotate:quinone oxidoreductase (EC 1.3.3.1, 1.3.5.2), encoded by MAP_RS09560.

Tryptophan metabolism
- H2O + Indole-3-acetamide → NH3 + Indoleacetate in the cytosol. Indole-3-acetamide amidohydrolase (EC 3.5.1.4), encoded by MAP_RS20375.

Respiration
- NADP + H+ + Reducedferredoxin ⇌ NADPH + Oxidizedferredoxin in the cytosol. Ferredoxin:NADP+ oxidoreductase (EC 1.18.1.2), encoded by MAP_RS04210 and MAP_RS16305.

sedoheptulose bisphosphate bypass
- ATP + Sedoheptulose7-phosphate ⇌ ADP + H+ + Sedoheptulose 1,7-bisphosphate in the cytosol. ATP:Sedoheptulose 7-phosphate 1-phosphotransferase (EC 2.7.1.11), encoded by MAP_RS15595.

pyruvate fermentation to ethanol II
- Pyruvate + H+ ⇌ CO2 + Acetaldehyde in the cytosol. pyruvate carboxy-lyase (acetaldehyde-forming) (EC 4.1.1.1), encoded by MAP_RS04005.

Alternate Carbon
- S-Adenosyl-L-methionine + trans-Aconitate ⇌ S-Adenosyl-homocysteine + (E)-3-(Methoxycarbonyl)pent-2-enedioate in the cytosol. S-adenosyl-L-methionine:(E)-prop-1-ene-1,2,3-tricarboxylate 2'-O-methyltransferase (EC 2.1.1.144), encoded by MAP_RS19430 and MAP_RS19425.

superpathway of purine nucleotides de novo biosynthesis II
- ATP + Formate + GAR → ADP + Phosphate + H+ + N-Formyl-GAR in the cytosol. glycinamide ribonucleotide transformylase (EC 2.1.2.-), encoded by MAP_RS19860.

pentose phosphate pathway (oxidative branch) I
- NADP + D-glucose-6-phosphate ⇌ NADPH + H+ + 6-phospho-D-glucono-1-5-lactone in the cytosol. D-glucose-6-phosphate:NADP+ 1-oxidoreductase (EC 1.1.1.363, 1.1.1.49), encoded by MAP_RS05980 and MAP_RS13605.

Fatty acid activation
- ATP + CoA + octadecenoate → PPi + AMP + Octadecenoyl-CoA in the cytosol. fatty-acid--CoA ligase (octadecenoate), encoded by MAP_RS13245 and MAP_RS18765 and MAP_RS11375 and MAP_RS02585 and MAP_RS12180 and MAP_RS02805 and MAP_RS19045 and MAP_RS12250 and MAP_RS12240 and MAP_RS09780 and MAP_RS05895 and MAP_RS06305 and MAP_RS10520 and MAP_RS14000 and MAP_RS12140 and MAP_RS07450 and MAP_RS13165 and MAP_RS04950 and MAP_RS03990 and MAP_RS17980 and MAP_RS18715 and MAP_RS11940 and MAP_RS18010 and MAP_RS08370 and MAP_RS19230 and MAP_RS11125 and MAP_RS00140 and MAP_RS12245 and MAP_RS06395 and MAP_RS02835 and MAP_RS05300 and MAP_RS16875 and MAP_RS07215 and MAP_RS08695 and MAP_RS14710 and MAP_RS20750 and MAP_RS22015.

Fatty acid synthesis
- 15 NADPH + Acetyl-CoA + 22 H+ + 8 Malonyl-CoA → 7 H2O + 15 NADP + 9 CoA + 8 CO2 + octadecenoate in the cytosol. b-ketoacyl synthetase (n-C18:1), no gene assigned.

L-lysine biosynthesis I
- Pyruvate + L-Aspartate4-semialdehyde → 2 H2O + H+ + Dihydrodipicolinate in the cytosol. L-Aspartate-4-semialdehyde hydro-lyase (adding pyruvate and cyclizing) (EC 4.2.1.52), no gene assigned.

poly(ribitol phosphate) wall teichoic acid biosynthesis I (B. subtilis)
- UDP-N-acetyl-D-mannosamine + Undecaprenyl diphospho N-acetyl-glucosamine → UDP + N-Acetyl-beta-D-mannosaminyl-1,4-N-acetyl-D- glucosaminyldiphosphoundecaprenol in the cytosol. UDP-N-acetyl-D-mannosamine:N-acetyl-beta-D-glucosaminyldiphosphoundecaprenol beta-1,4-N-acetylmannosaminyltransferase (EC 2.4.1.187), no gene assigned.

Threonine and Lysine Metabolism
- NADPH + NH3 + 2 H+ + tetrahydrodipicolinate → NADP + meso-2,6-Diaminopimelate in the cytosol. diaminopimelate dehydrogenase, no gene assigned.